One subsystem of C_acetobutylicum (DriesClose/Validation-PaRMMoSaHN), a genome-scale metabolic model of an organism or community that the file does not name: 7 reactions and 1 gene.

- H2O + Retinol palmitate ⇌ H+ + Palmitate + Retinol in the cytosol. Retinyl-palmitate palmitohydrolase (EC 3.1.1.1), encoded by BCPNCO_19370. KEGG R02368; MetaNetX MNXR107469.
- H2O + Cocaine ⇌ H+ + Benzoate + Methyl ecgonine in the cytosol. cocaine benzoylhydrolase (EC 3.1.1.1), encoded by BCPNCO_19370. KEGG R06728; MetaNetX MNXR110488.
- H2O + Lidocaine ⇌ H+ + 2,6-DMA + N,N-Diethylglycine in the cytosol. Lidocaine amidohydrolase (EC 3.1.1.1), encoded by BCPNCO_19370. KEGG R08300; MetaNetX MNXR101066.
- H2O + Monoethylglycinexylidide ⇌ H+ + N-Ethylglycine + 2,6-DMA in the cytosol. Monoethylglycinexylidide amidohydrolase (EC 3.1.1.1), encoded by BCPNCO_19370. KEGG R08295; MetaNetX MNXR101454.
- H2O + Capecitabine → CO2 + 5'-Deoxy-5-fluorocytidine + 1-Pentanol in the cytosol. capecitabine hydrolase (EC 3.1.1.1), encoded by BCPNCO_19370. KEGG R08220; MetaNetX MNXR111784.
- H2O + Irinotecan ⇌ H+ + SN-38 + 1,4'-Bipiperidine-1'-carboxylic acid in the cytosol. rxn12028 (EC 3.1.1.1), encoded by BCPNCO_19370. KEGG R08255; MetaNetX MNXR111810.
- H2O + NPC ⇌ H+ + SN-38 + 4-Amino-1-piperidinecarboxylic acid in the cytosol. rxn12030 (EC 3.1.1.1), encoded by BCPNCO_19370. KEGG R08258; MetaNetX MNXR111813.

Subsystem: methylsalicylate degradation